Cardiolipin Biosynthesis CL(14:1(9Z)/16:0/16:0/24:1(9Z)) (PW011003)

Organism: Saccharomyces cerevisiae S288C
Source: YMDB

Reactions of these enzymes among the pathway's metabolites
1. PA(14:1(9Z)/16:0) + Hydrogen Ion + Cytidine triphosphate => Pyrophosphate + CDP-DG(14:1(9Z)/16:0); enzyme: Phosphatidate cytidylyltransferase (CDS1), Phosphatidate cytidylyltransferase, mitochondrial (TAM41)
2. CDP-DG(14:1(9Z)/16:0) + Glycerol 3-phosphate => PGP(14:1(9Z)/16:0) + Hydrogen Ion + Cytidine monophosphate; enzyme: CDP-diacylglycerol--glycerol-3-phosphate 3-phosphatidyltransferase (PGS1)
3. PGP(14:1(9Z)/16:0) + Water => Phosphate + PG(14:1(9Z)/16:0); enzyme: Phosphatidylglycerophosphatase GEP4, mitochondrial (GEP4)
4. PG(14:1(9Z)/16:0) + CDP-DG(16:0/24:1(9Z)) => Cytidine monophosphate + Hydrogen Ion + CL(14:1(9Z)/16:0/16:0/24:1(9Z)); enzyme: Cardiolipin synthase (CRD1)
5. CL(14:1(9Z)/16:0/16:0/24:1(9Z)) => 1-MLCL(0:0/14:1(9Z)/16:0/16:0); enzyme: Cld1p (N1P9W4)
6. 2-MLCL(14:1(9Z)/16:0/16:0/0:0) => CL(14:1(9Z)/16:0/16:0/24:1(9Z)); enzyme: Taz1p (N1NWI7)

Proteins
Probable 1-acyl-sn-glycerol-3-phosphate acyltransferase (SLC1, YDL052C, P33333); Glycerol-3-phosphate O-acyltransferase 1 (GPT1, YBL011W, P32784); Glycerol-3-phosphate O-acyltransferase 2 (GPT2, YKR067W, P36148); Lysophospholipid acyltransferase (ALE1, YOR175C, Q08548); CDP-diacylglycerol--glycerol-3-phosphate 3-phosphatidyltransferase (PGS1, YCL004W, P25578); Phosphatidate cytidylyltransferase (CDS1, YBR029C, P38221); Cardiolipin synthase (CRD1, YDL142C, Q07560); Lipase 5 (TGL5, YOR081C, Q12043); Lipase 4 (TGL4, YKR089C, P36165); Phosphatidylglycerophosphatase GEP4, mitochondrial (GEP4, YHR100C, P38812); Taz1p (N1NWI7); Cld1p (N1P9W4); Mitochondrial distribution and morphology protein 35 (MDM35, YKL053C-A, O60200); Mitochondrial distribution and morphology protein 10 (MDM10, YAL010C, P18409); Maintenance of mitochondrial morphology protein 1 (MMM1, YLL006W, P41800); Mitochondrial distribution and morphology protein 34 (MDM34, YGL219C, P53083); Phosphatidate cytidylyltransferase, mitochondrial (TAM41, YGR046W, P53230); Protein UPS1, mitochondrial (UPS1, YLR193C, Q05776); Lysophosphatidic acid:oleoyl-CoA acyltransferase 1 (LOA1, YPR139C, Q06508); Mitochondrial distribution and morphology protein 12 (MDM12, YOL009C, Q92328)

Metabolites
Coenzyme A; Glycerol 3-phosphate; Pyrophosphate; LPA(16:0/0:0); Cytidine triphosphate; Palmityl-CoA; Dihydroxyacetone phosphate; Cytidine monophosphate; NADPH; NADP; hexadec-2-enoyl-CoA; palmitoyl-CoA; hydron; water; phosphate; PA(14:1(9Z)/16:0); PA(16:0/16:1(9Z)); CL(14:1(9Z)/16:0/16:0/24:1(9Z)); 1-MLCL(0:0/14:1(9Z)/16:0/16:0); 2-MLCL(14:1(9Z)/16:0/16:0/0:0); CDP-DG(14:1(9Z)/16:0); CDP-DG(16:0/24:1(9Z)); PGP(14:1(9Z)/16:0); PG(14:1(9Z)/16:0); Glycerone phosphate